One subsystem of The Consensus Genome-Scale Metabolic Model of Yeast (hongzhonglu/digital_cell_course), a genome-scale metabolic model of Saccharomyces cerevisiae S288C: 25 reactions and 42 genes.

1. mitochondrial alcohol dehydrogenase, EC 1.1.1.1
   acetaldehyde + H+ + NADH → ethanol + NAD  (mitochondrion)
   Genes: ADH4 or ADH3
   Evidence: PMID 12499363
   KEGG R00754; MetaNetX MNXR95725

2. aldehyde dehydrogenase (acetylaldehyde, NAD), EC 1.2.1.5
   acetaldehyde + H2O + NAD → acetate + 2 H+ + NADH  (mitochondrion)
   Genes: ALD4
   Evidence: PMID 15256563
   KEGG R00710; MetaNetX MNXR95749

3. D-fructose 1-phosphate D-glyceraldehyde-3-phosphate-lyase, EC 4.1.2.13
   D-fructose 1-phosphate ⇌ D-glyceraldehyde + dihydroxyacetone phosphate  (cytoplasm)
   Genes: FBA1
   KEGG R02568; MetaNetX MNXR99460

4. fructose-bisphosphate aldolase, EC 4.1.2.13
   D-fructose 1,6-bisphosphate ⇌ dihydroxyacetone phosphate + glyceraldehyde 3-phosphate  (cytoplasm)
   Genes: FBA1
   Evidence: PMID 8435847
   MetaNetX MNXR124532

5. sedoheptulose 1,7-bisphosphate D-glyceraldehyde-3-phosphate-lyase, EC 4.1.2.13
   sedoheptulose 1,7-bisphosphate ⇌ D-erythrose 4-phosphate + dihydroxyacetone phosphate  (cytoplasm)
   Genes: FBA1
   KEGG R01829; MetaNetX MNXR99461

6. triose-phosphate isomerase, EC 5.3.1.1
   dihydroxyacetone phosphate ⇌ glyceraldehyde 3-phosphate  (cytoplasm)
   Genes: TPI1
   Evidence: PMID 6759603
   KEGG R01015; MetaNetX MNXR104918

7. glyceraldehyde-3-phosphate dehydrogenase, EC 1.2.1.12
   glyceraldehyde 3-phosphate + NAD + phosphate ⇌ 1,3-bisphospho-D-glycerate + H+ + NADH  (cytoplasm)
   Genes: TDH3 or TDH1 or TDH2
   Evidence: PMID 3905788
   KEGG R01061; MetaNetX MNXR100040

8. diphosphoglyceromutase, EC 5.4.2.11
   1,3-bisphospho-D-glycerate ⇌ 2,3-bisphospho-D-glyceric acid + H+  (cytoplasm)
   Genes: GPM1
   Evidence: PMID 6313356
   KEGG R01662; MetaNetX MNXR107112

9. phosphoglycerate kinase, EC 2.7.2.3
   1,3-bisphospho-D-glycerate + ADP ⇌ 3-phosphonato-D-glycerate(3-) + ATP  (cytoplasm)
   Genes: PGK1
   Evidence: PMID 6347186
   KEGG R01512; MetaNetX MNXR102538

10. phosphoglycerate mutase, EC 5.4.2.11
   3-phosphonato-D-glycerate(3-) ⇌ 2-phospho-D-glyceric acid  (cytoplasm)
   Genes: YOR283W or GPM1
   Evidence: PMID 3033435
   KEGG R01518; MetaNetX MNXR102547

11. enolase, EC 4.2.1.11
   2-phospho-D-glyceric acid ⇌ H2O + phosphoenolpyruvate  (cytoplasm)
   Genes: ERR2 or ENO1 or ENO2 or ERR3 or ERR1
   Evidence: PMID 7520111
   KEGG R00658; MetaNetX MNXR97932

12. pyruvate kinase, EC 2.7.1.40
   ADP + H+ + phosphoenolpyruvate → ATP + pyruvate  (cytoplasm)
   Genes: CDC19 or PYK2
   Evidence: PMID 6185493
   KEGG R00200; MetaNetX MNXR103371

13. pyruvate decarboxylase, EC 4.1.1.-, 4.1.1.1, 4.1.1.43, 4.1.1.74
   H+ + pyruvate → acetaldehyde + CO2  (cytoplasm)
   Genes: PDC6 or PDC1 or PDC5
   KEGG R00224; MetaNetX MNXR103379

14. aldehyde dehydrogenase (acetaldehyde, NADP), EC 1.2.1.4
   acetaldehyde + H2O + NADP(+) → acetate + 2 H+ + NADPH  (cytoplasm)
   Genes: ALD6
   Evidence: PMID 15256563
   KEGG R00711; MetaNetX MNXR95750

15. pyruvate decarboxylase (acetoin-forming), EC 4.1.1.-, 4.1.1.1, 4.1.1.43, 4.1.1.74
   acetaldehyde + H+ + pyruvate → (R)-acetoin + CO2  (cytoplasm)
   Genes: PDC6 or PDC1 or PDC5
   Evidence: PMID 12902239
   MetaNetX MNXR103380

16. alcohol dehydrogenase, (acetaldehyde to ethanol), EC 1.1.1.1
   acetaldehyde + H+ + NADH → ethanol + NAD  (cytoplasm)
   Genes: ADH5 or ADH1
   Evidence: PMID 12499363
   KEGG R00754; MetaNetX MNXR95725

17. acetaldehyde dehydrogenase, EC 1.2.1.3
   acetaldehyde + H2O + NAD → acetate + 2 H+ + NADH  (cytoplasm)
   Genes: HFD1 or ALD2 or ALD5 or ALD4
   KEGG R00710; MetaNetX MNXR95749
   Note: MetaNetX ID curated (PR #220) | KEGG ID curated (PR #220) | model.S(601,851) curated (PR #222)

18. hexokinase (D-fructose:ATP), EC 2.7.1.1
   ATP + D-fructose → ADP + D-fructose 6-phosphate + H+  (cytoplasm)
   Genes: NGK1 or HXK1 or HXK2
   KEGG R00760; MetaNetX MNXR106668

19. glucose-6-phosphate isomerase, EC 5.3.1.9
   D-glucose 6-phosphate ⇌ D-fructose 6-phosphate  (cytoplasm)
   Genes: PGI1
   Evidence: PMID 8435847
   KEGG R00771; MetaNetX MNXR106678
   Note: alternative MetaNetX ID MNXR130328 (PR #220)

20. hexokinase (D-glucose:ATP), EC 2.7.1.1, 2.7.1.2
   ATP + D-glucose → ADP + D-glucose 6-phosphate + H+  (cytoplasm)
   Genes: NGK1 or GLK1 or HXK1 or HXK2 or EMI2
   Evidence: PMID 6394965
   KEGG R00299; MetaNetX MNXR100612

21. hexokinase (D-mannose:ATP), EC 2.7.1.1
   ATP + D-mannose → ADP + D-mannose 6-phosphate + H+  (cytoplasm)
   Genes: NGK1 or HXK1 or HXK2
   KEGG R01326; MetaNetX MNXR95795

22. pyruvate dehydrogenase, EC 1.2.4.1, 1.8.1.4, 2.3.1.12
   CoA + NAD + pyruvate → acetyl-CoA + CO2 + NADH  (mitochondrion)
   Genes: PDB1 and PDA1 and LPD1 and PDX1 and LAT1
   Evidence: PMID 8433986
   KEGG R00209; MetaNetX MNXR102425

23. alpha-D-Glucose 6-phosphate ketol-isomerase, EC 5.1.3.15
   alpha-D-Glucose 6-phosphate ⇌ beta-D-Glucose 6-phosphate  (cytoplasm)
   Genes: YMR099C
   KEGG R02739; MetaNetX MNXR99911
   Note: added after new annotation (PR #142)

24. phosphofructokinase (s7p), EC 2.7.1.11
   ATP + sedoheptulose 7-phosphate → ADP + H+ + sedoheptulose 1,7-bisphosphate  (cytoplasm)
   Genes: PFK1 and PFK2
   KEGG R01843; MetaNetX MNXR102510

25. sedoheptulose bisphosphatase, EC 3.1.3.37
   H2O + sedoheptulose 1,7-bisphosphate → phosphate + sedoheptulose 7-phosphate  (cytoplasm)
   Genes: SHB17
   Evidence: PMID 21663798, 22672422
   KEGG R01845; MetaNetX MNXR104279
   Note: model.S(610,855) curated (PR #222)

Subsystem: Glycolysis / gluconeogenesis